GCA_030296915.1 (dienerlab/2026_strain_course): Bifidobacterium shunt
Organism: an organism or community that the file does not name
60 reactions and 14 genes.

reaction | equation | compartment | EC | gene rule | PMID
rxn00216_c0: ATP:D-glucose 6-phosphotransferase | D-Glucose + ATP → H+ + ADP + D-glucose-6-phosphate | cytosol | 2.7.1.1, 2.7.1.2 | AP028031_1_239 | -
rxn00558_c0: D-glucose-6-phosphate aldose-ketose-isomerase | D-glucose-6-phosphate ⇌ D-fructose-6-phosphate | cytosol | 5.3.1.9 | AP028031_1_245 | -
rxn01333_c0: sedoheptulose-7-phosphate:D-glyceraldehyde-3-phosphate glyceronetransferase | Glyceraldehyde3-phosphate + Sedoheptulose7-phosphate ⇌ D-fructose-6-phosphate + D-Erythrose4-phosphate | cytosol | 2.2.1.2 | AP028031_1_579 | -
rxn02380_c0: beta-D-Glucose 6-phosphate ketol-isomerase | beta-D-Glucose 6-phosphate ⇌ D-fructose-6-phosphate | cytosol | 5.3.1.9 | AP028031_1_245 | -
rxn01977_c0: alpha-D-Glucose 6-phosphate ketol-isomerase | D-glucose-6-phosphate ⇌ beta-D-Glucose 6-phosphate | cytosol | 5.3.1.9 | AP028031_1_245 | -
rxn00225_c0: ATP:acetate phosphotransferase | ATP + Acetate ⇌ ADP + Acetylphosphate | cytosol | 2.7.2.1 | AP028031_1_1920 | -
rxn00459_c0: 2-phospho-D-glycerate hydro-lyase (phosphoenolpyruvate-forming) | 2-Phospho-D-glycerate ⇌ H2O + Phosphoenolpyruvate | cytosol | 4.2.1.11 | AP028031_1_2322 or AP028031_1_936 | -
rxn00148_c0: ATP:pyruvate 2-O-phosphotransferase | H+ + ADP + Phosphoenolpyruvate → Pyruvate + ATP | cytosol | 2.7.1.40 | AP028031_1_1936 | -
rxn00499_c0: (S)-Lactate:NAD+ oxidoreductase | NAD + L-Lactate ⇌ H+ + Pyruvate + NADH | cytosol | 1.1.1.27 | AP028031_1_1626 or AP028031_1_1785 | -
rxn00304_c0: GTP:pyruvate 2-O-phosphotransferase | H+ + Phosphoenolpyruvate + GDP → Pyruvate + GTP | cytosol | 2.7.1.40 | AP028031_1_1936 | -
rxn00411_c0: CTP:pyruvate 2-O-phosphotransferase | H+ + Phosphoenolpyruvate + CDP → Pyruvate + CTP | cytosol | 2.7.1.40 | AP028031_1_1936 | -
rxn00460_c0: UTP:pyruvate 2-O-phosphotransferase | H+ + UDP + Phosphoenolpyruvate → Pyruvate + UTP | cytosol | 2.7.1.40 | AP028031_1_1936 | -
rxn00517_c0: ITP:pyruvate 2-O-phosphotransferase | H+ + Phosphoenolpyruvate + IDP → Pyruvate + ITP | cytosol | 2.7.1.40 | AP028031_1_1936 | -
rxn00518_c0: ITP:D-glucose 6-phosphotransferase | D-Glucose + ITP → H+ + D-glucose-6-phosphate + IDP | cytosol | 2.7.1.1, 2.7.1.2 | AP028031_1_239 | -
rxn00635_c0: ITP:D-fructose 6-phosphotransferase | ITP + D-Fructose → H+ + IDP + D-fructose-6-phosphate | cytosol | 2.7.1.1, 2.7.1.2 | AP028031_1_239 | -
rxn00976_c0: ITP:D-mannose 6-phosphotransferase | ITP + D-Mannose → H+ + IDP + D-mannose-6-phosphate | cytosol | 2.7.1.1, 2.7.1.2 | AP028031_1_239 | -
rxn01442_c0: ITP:D-glucosamine 6-phosphotransferase | ITP + GLUM → H+ + IDP + D-Glucosamine phosphate | cytosol | 2.7.1.1, 2.7.1.2 | AP028031_1_239 | -
rxn02043_c0: ITP:D-hexose 6-phosphotransferase | ITP + D-Hexose → IDP + D-Hexose 6-phosphate | cytosol | 2.7.1.1, 2.7.1.2 | AP028031_1_239 | -
rxn02059_c0: ITP:D-hexose 6-phosphotransferase | ITP + Sorbitol → H+ + IDP + Sorbitol 6-phosphate | cytosol | 2.7.1.1, 2.7.1.2 | AP028031_1_239 | -
rxn15058_c0: ITP:D-glucose 6-phosphotransferase | ITP + ALPHA-D-GLUCOSE → H+ + IDP + 6-O-phosphonato-alpha-D-glucopyranose | cytosol | 2.7.1.1, 2.7.1.2 | AP028031_1_239 | -
rxn15364_c0: alpha-D-Glucose 6-phosphate ketol-isomerase | 6-O-phosphonato-alpha-D-glucopyranose ⇌ 6-O-phosphonato-beta-D-fructofuranose | cytosol | 5.3.1.9 | AP028031_1_245 | -
rxn15059_c0: ITP:D-glucose 6-phosphotransferase | beta-D-Glucose + ITP → H+ + IDP + beta-D-Glucose 6-phosphate | cytosol | 2.7.1.1, 2.7.1.2 | AP028031_1_239 | -
rxn15084_c0: ITP:D-fructose 6-phosphotransferase | ITP + D-Fructose → H+ + IDP + 6-O-phosphonato-beta-D-fructofuranose | cytosol | 2.7.1.1, 2.7.1.2 | AP028031_1_239 | -
rxn15175_c0: ITP:D-mannose 6-phosphotransferase | ITP + ALPHA-D-MANNOSE → H+ + IDP + D-mannose-6-phosphate | cytosol | 2.7.1.1, 2.7.1.2 | AP028031_1_239 | -
rxn15176_c0: ITP:D-mannose 6-phosphotransferase | ITP + beta-D-Mannose → H+ + IDP + D-mannose-6-phosphate | cytosol | 2.7.1.1, 2.7.1.2 | AP028031_1_239 | -
rxn15287_c0: ITP:D-glucosamine 6-phosphotransferase | ITP + beta-D-Glucosamine → H+ + IDP + D-Glucosamine phosphate | cytosol | 2.7.1.1, 2.7.1.2 | AP028031_1_239 | -
rxn00840_c0: dATP:pyruvate 2-O-phosphotransferase | H+ + Phosphoenolpyruvate + dADP → Pyruvate + dATP | cytosol | 2.7.1.40 | AP028031_1_1936 | -
rxn00841_c0: dATP:D-glucose 6-phosphotransferase | D-Glucose + dATP → H+ + D-glucose-6-phosphate + dADP | cytosol | 2.7.1.1, 2.7.1.2 | AP028031_1_239 | -
rxn00842_c0: dATP:D-fructose 6-phosphotransferase | D-Fructose + dATP → H+ + D-fructose-6-phosphate + dADP | cytosol | 2.7.1.1, 2.7.1.2 | AP028031_1_239 | -
rxn00978_c0: dATP:D-mannose 6-phosphotransferase | dATP + D-Mannose → H+ + D-mannose-6-phosphate + dADP | cytosol | 2.7.1.1, 2.7.1.2 | AP028031_1_239 | -
rxn01443_c0: dATP:D-glucosamine 6-phosphotransferase | dATP + GLUM → H+ + D-Glucosamine phosphate + dADP | cytosol | 2.7.1.1, 2.7.1.2 | AP028031_1_239 | -
rxn02044_c0: dATP:D-hexose 6-phosphotransferase | dATP + D-Hexose → dADP + D-Hexose 6-phosphate | cytosol | 2.7.1.1, 2.7.1.2 | AP028031_1_239 | -
rxn02060_c0: dATP:D-hexose 6-phosphotransferase | Sorbitol + dATP → H+ + dADP + Sorbitol 6-phosphate | cytosol | 2.7.1.1, 2.7.1.2 | AP028031_1_239 | -
rxn15148_c0: dATP:D-glucose 6-phosphotransferase | dATP + ALPHA-D-GLUCOSE → H+ + dADP + 6-O-phosphonato-alpha-D-glucopyranose | cytosol | 2.7.1.1, 2.7.1.2 | AP028031_1_239 | -
rxn15149_c0: dATP:D-glucose 6-phosphotransferase | beta-D-Glucose + dATP → H+ + dADP + beta-D-Glucose 6-phosphate | cytosol | 2.7.1.1, 2.7.1.2 | AP028031_1_239 | -
rxn15150_c0: dATP:D-fructose 6-phosphotransferase | D-Fructose + dATP → H+ + dADP + 6-O-phosphonato-beta-D-fructofuranose | cytosol | 2.7.1.1, 2.7.1.2 | AP028031_1_239 | -
rxn15180_c0: dATP:D-mannose 6-phosphotransferase | dATP + ALPHA-D-MANNOSE → H+ + D-mannose-6-phosphate + dADP | cytosol | 2.7.1.1, 2.7.1.2 | AP028031_1_239 | -
rxn15181_c0: dATP:D-mannose 6-phosphotransferase | dATP + beta-D-Mannose → H+ + D-mannose-6-phosphate + dADP | cytosol | 2.7.1.1, 2.7.1.2 | AP028031_1_239 | -
rxn15288_c0: dATP:D-glucosamine 6-phosphotransferase | dATP + beta-D-Glucosamine → H+ + D-Glucosamine phosphate + dADP | cytosol | 2.7.1.1, 2.7.1.2 | AP028031_1_239 | -
rxn01354_c0: dGTP:pyruvate 2-O-phosphotransferase | H+ + Phosphoenolpyruvate + dGDP → Pyruvate + dGTP | cytosol | 2.7.1.40 | AP028031_1_1936 | -
rxn01667_c0: NTP:pyruvate O2-phosphotransferase | H+ + Phosphoenolpyruvate + NDP → Pyruvate + NTP | cytosol | 2.7.1.40 | AP028031_1_1936 | -
rxn00547_c0: ATP:D-fructose 6-phosphotransferase | ATP + D-Fructose → H+ + ADP + D-fructose-6-phosphate | cytosol | 2.7.1.1, 2.7.1.2 | AP028031_1_239 | -
rxn00781_c0: D-Glyceraldehyde-3-phosphate:NAD+ oxidoreductase(phosphorylating) | Phosphate + NAD + Glyceraldehyde3-phosphate ⇌ H+ + NADH + 1,3-Bisphospho-D-glycerate | cytosol | 1.2.1.12 | AP028031_1_919 | -
rxn01100_c0: ATP:3-phospho-D-glycerate 1-phosphotransferase | ATP + 3-Phosphoglycerate ⇌ ADP + 1,3-Bisphospho-D-glycerate | cytosol | 2.7.2.3 | AP028031_1_920 | -
rxn00975_c0: ATP:D-mannose 6-phosphotransferase | ATP + D-Mannose → H+ + ADP + D-mannose-6-phosphate | cytosol | 2.7.1.1, 2.7.1.2 | AP028031_1_239 | -
rxn00985_c0: ATP:propanoate phosphotransferase | ATP + Propionate ⇌ ADP + Propionyl phosphate | cytosol | 2.7.2.15, 2.7.2.1 | AP028031_1_1920 | -
rxn01106_c0: 2-Phospho-D-glycerate 2,3-phosphomutase | 2-Phospho-D-glycerate ⇌ 3-Phosphoglycerate | cytosol | 5.4.2.12 | AP028031_1_2305 or AP028031_1_924 | -
rxn01116_c0: D-Ribulose-5-phosphate 3-epimerase | D-Ribulose5-phosphate ⇌ D-Xylulose5-phosphate | cytosol | 5.1.3.1 | AP028031_1_2420 | -
rxn01169_c0: ATP:beta-D-glucose 6-phosphotransferase | beta-D-Glucose + ATP → H+ + ADP + beta-D-Glucose 6-phosphate | cytosol | 2.7.1.1, 2.7.1.2 | AP028031_1_239 | -
rxn01439_c0: ATP:D-glucosamine 6-phosphotransferase | ATP + GLUM → H+ + ADP + D-Glucosamine phosphate | cytosol | 2.7.1.1, 2.7.1.2 | AP028031_1_239 | -
rxn02042_c0: ATP:D-hexose 6-phosphotransferase | ATP + D-Hexose → ADP + D-Hexose 6-phosphate | cytosol | 2.7.1.1, 2.7.1.2 | AP028031_1_239 | -
rxn02057_c0: ATP:D-hexose 6-phosphotransferase | ATP + Sorbitol → H+ + ADP + Sorbitol 6-phosphate | cytosol | 2.7.1.1, 2.7.1.2 | AP028031_1_239 | -
rxn02228_c0: 3-Mercaptolactate:NAD+ oxidoreductase | NAD + 3-Mercaptolactate ⇌ H+ + NADH + Mercaptopyruvate | cytosol | 1.1.1.27 | AP028031_1_1626 or AP028031_1_1785 | -
rxn02936_c0: 3-Phospho-D-erythronate hydro-lyase | 3-Phospho-D-erythronate ⇌ H2O + Phosphoenol-4-deoxy-3-tetrulosonate | cytosol | 4.2.1.11 | AP028031_1_2322 or AP028031_1_936 | -
rxn15081_c0: ATP:D-fructose 6-phosphotransferase | ATP + D-Fructose → H+ + ADP + 6-O-phosphonato-beta-D-fructofuranose | cytosol | 2.7.1.1, 2.7.1.2 | AP028031_1_239 | -
rxn15173_c0: ATP:D-mannose 6-phosphotransferase | ATP + ALPHA-D-MANNOSE → H+ + ADP + D-mannose-6-phosphate | cytosol | 2.7.1.1, 2.7.1.2 | AP028031_1_239 | -
rxn15174_c0: ATP:D-mannose 6-phosphotransferase | ATP + beta-D-Mannose → H+ + ADP + D-mannose-6-phosphate | cytosol | 2.7.1.1, 2.7.1.2 | AP028031_1_239 | -
rxn15249_c0: ATP:alpha-D-glucose 6-phosphotransferase | ATP + ALPHA-D-GLUCOSE → H+ + ADP + 6-O-phosphonato-alpha-D-glucopyranose | cytosol | 2.7.1.1, 2.7.1.2 | AP028031_1_239 | -
rxn15284_c0: ATP:D-glucosamine 6-phosphotransferase | ATP + beta-D-Glucosamine → H+ + ADP + D-Glucosamine phosphate | cytosol | 2.7.1.1, 2.7.1.2 | AP028031_1_239 | -
rxn15435_c0: ATP:D-fructose 6-phosphotransferase | ATP + FRUCTOSE → H+ + ADP + 6-O-phosphonato-beta-D-fructofuranose | cytosol | 2.7.1.1, 2.7.1.2 | AP028031_1_239 | -